Alternate Carbon Metabolism in an organism or community that the file does not name
Subsystem of NceranaeBRL01 (maureencarey/paradigm), a genome-scale metabolic model of an organism or community that the file does not name. It holds 11 reactions and 13 genes.
The model file names no subsystems; reactions are grouped by the subsystem or pathway that their identifiers have in BiGG, VMH, KEGG or MetaCyc, so a group may be only a fragment of its pathway.

1. Acetate-CoA ligase (ADP-forming), EC 6.2.1.13
   ATP + CoA + Propionate (n-C3:0) -> ADP + Phosphate + Propanoyl-CoA  (cytosol)
   Genes: NCER_101037-t26_1-p1 or NCER_101275-t26_1-p1

2. L-fucose isomerase, EC 5.3.1.3
   D Arabinose -> D-Ribulose  (cytosol)
   Genes: NCER_101770-t26_1-p1

3. Glycerol-3-phosphate dehydrogenase (NADP), EC 1.1.1.94
   Glycerol 3-phosphate + NADP+ -> Dihydroxyacetone phosphate + H+ + NADPH  (cytosol)
   Genes: NCER_102351-t26_1-p1

4. Phosphofructokinase, EC 2.7.1.56, 2.7.1.11, 2.7.1.144
   ATP + D-Tagatose 6-phosphate -> ADP + H+ + D-Tagatose 1,6-biphosphate  (cytosol)
   Genes: (NCER_102427-t26_1-p1 and NCER_102427-t26_1-p1) or NCER_102427-t26_1-p1

5. 2,5-diketo-D-gluconate reductase
   2,5-diketo-D-gluconate + H+ + NADPH -> 2-Dehydro-L-gulonate + NADP+  (cytosol)
   Genes: NCER_101151-t26_1-p1 or NCER_101329-t26_1-p1

6. Phosphoglucomutase, EC 5.4.2.8, 5.4.2.2, 5.4.2.5
   D-Glucose 1-phosphate -> D-Glucose 6-phosphate  (cytosol)
   Genes: NCER_100272-t26_1-p1 or NCER_101226-t26_1-p1

7. Alpha,alpha-trehalose-phosphate synthase (UDP-forming), EC 2.4.1.15
   D-Glucose 6-phosphate + UDPglucose -> H+ + Alpha,alpha'-Trehalose 6-phosphate + UDP  (cytosol)
   Genes: (NCER_100278-t26_1-p1 and NCER_100278-t26_1-p1 and NCER_100283-t26_1-p1) or NCER_100278-t26_1-p1

8. Trehalose-phosphatase, EC 3.1.3.12
   H2O + Alpha,alpha'-Trehalose 6-phosphate -> Phosphate + Trehalose  (cytosol)
   Genes: (NCER_100278-t26_1-p1 and NCER_100278-t26_1-p1 and NCER_100283-t26_1-p1) or NCER_100278-t26_1-p1 or NCER_100283-t26_1-p1

9. Alpha,alpha-trehalase, EC 3.2.1.28
   H2O + Trehalose -> 2 D-Glucose  (cytosol)

10. Phosphomannomutase, EC 5.4.2.8
   D-Mannose 1-phosphate -> D-Mannose 6-phosphate  (cytosol)
   Genes: NCER_100272-t26_1-p1 or NCER_100660-t26_1-p1 or NCER_102330-t26_1-p1

11. Mannose-6-phosphate isomerase, EC 5.3.1.8
   D-Mannose 6-phosphate -> D-Fructose 6-phosphate  (cytosol)
   Genes: NCER_100660-t26_1-p1

Genes: NCER_101037-t26_1-p1, NCER_101275-t26_1-p1, NCER_101770-t26_1-p1, NCER_102351-t26_1-p1, NCER_100660-t26_1-p1, NCER_102427-t26_1-p1, NCER_100278-t26_1-p1, NCER_100283-t26_1-p1, NCER_101151-t26_1-p1, NCER_101329-t26_1-p1, NCER_100272-t26_1-p1, NCER_101226-t26_1-p1, NCER_102330-t26_1-p1